HS_578T (SysBioChalmers/EnzymeConstrained_humanModels): Glycerophospholipid metabolism
Organism: Homo sapiens
81 reactions and 79 genes.

1. HMR_0448, EC 2.7.1.30
   ATP + glycerol → ADP + H+ + sn-glycerol-3-phosphate  (mitochondria)
   Genes: GK5 or GK
   Evidence: PMID 6316940

2. HMR_0579, EC 2.3.1.15
   sn-glycerol-3-phosphate + acyl-CoA pool → CoA + 1-acylglycerol-3P pool  (mitochondria)
   Genes: GPAM or GPAT3 or GPAT4
   Evidence: PMID 12573444, 17170135, 17389595

3. HMR_0580, EC 2.3.1.51
   1-acylglycerol-3P pool + acyl-CoA pool → CoA + phosphatidate-CL pool  (mitochondria)
   Genes: ABHD5 or AGPAT4 or MBOAT2 or AGPAT5 or AGPAT3 or AGPAT2 or MBOAT1 or LCLAT1 or AGPAT1
   Evidence: PMID 16620771

4. HMR_0581, EC 2.7.7.41
   CTP + H+ + phosphatidate-CL pool → CDP-diacylglycerol-CL pool + PPi  (mitochondria)
   Genes: CDS2
   Evidence: PMID 1330695, 9115637

5. CDP-Diacylglycerol-Glycerol-3-Phosphate 3-Phosphatidyltransferase, EC 2.7.8.5
   CDP-diacylglycerol-CL pool + sn-glycerol-3-phosphate → CMP + H+ + PGP-CL pool  (mitochondria)
   Genes: PGS1
   Evidence: PMID 10799718, 12531542, 566612

6. HMR_0584, EC 3.1.3.27
   H2O + PGP-CL pool → PG-CL pool + Pi  (mitochondria)
   Evidence: PMID 10799718, 12531542, 566612

7. CDP-Diacylglycerol:Phosphatidylglycerol 3-Phosphatidyltransferase, EC 2.7.8.-
   CDP-diacylglycerol-CL pool + PG-CL pool → CL pool + CMP + H+  (mitochondria)
   Genes: CRLS1
   Evidence: PMID 10799718, 12531542, 1550861, 566612, 7833797

8. HMR_0450, EC 2.7.1.30
   ATP + glycerol → ADP + H+ + sn-glycerol-3-phosphate  (cytosol)
   Genes: GK5 or GK
   Evidence: PMID 15845384, 6316940

9. HMR_0483, EC 1.1.5.3
   sn-glycerol-3-phosphate [cytosol] + ubiquinone [mitochondria] → DHAP [cytosol] + ubiquinol [mitochondria]
   Genes: GPD2
   Evidence: PMID 11955283, 2115809, 2923620, 3338458, 340460, 8401296, 8549872, 8579375, 9171333, 9244403, 9559543

10. HMR_0479, EC 1.1.1.8
   DHAP + H+ + NADH → NAD+ + sn-glycerol-3-phosphate  (cytosol)
   Genes: GPD1L
   Evidence: PMID 17045662, 7772607

11. HMR_0482, EC 1.1.5.3
   FAD + sn-glycerol-3-phosphate → DHAP + FADH2  (cytosol)
   Genes: GPD2

12. Phosphatidyl-CMP: Glycerophosphate Phosphatidyltransferase, EC 2.7.8.11
   sn-glycerol-3-phosphate + CDP-diacylglycerol-CL pool → CMP + H+ + PGP-CL pool  (cytosol)
   Genes: PGS1
   Evidence: PMID 10799718

13. Phosphatidylglycerol Phosphate Phosphatase (Homo Sapiens), EC 3.1.3.27
   H2O + PGP-CL pool → Pi + PG-CL pool  (cytosol)
   Genes: PTPMT1
   Evidence: PMID 10799718

14. Cardiolipin Synthase (Homo Sapiens), EC 2.3.1.21
   PG-CL pool + CDP-diacylglycerol-CL pool → CL pool + CMP + H+  (cytosol)
   Genes: CRLS1
   Evidence: PMID 10799718

15. HMR_0481, EC 1.1.1.8
   DHAP + H+ + NADH → NAD+ + sn-glycerol-3-phosphate  (peroxisome)
   Genes: GPD1L
   Evidence: PMID 17045662, 7772607

16. HMR_0589, EC 2.3.1.51
   1-acylglycerol-3P pool + acyl-CoA pool → CoA + phosphatidate-LD-PC pool  (cytosol)
   Genes: ABHD5 or AGPAT4 or MBOAT2 or AGPAT5 or AGPAT3 or AGPAT2 or MBOAT1 or LCLAT1 or AGPAT1
   Evidence: PMID 16620771

17. Phosphatidate Phosphatase, EC 3.1.3.4
   H2O + phosphatidate-LD-PC pool → 1,2-diacylglycerol-LD-PC pool + Pi  (cytosol)
   Genes: PLPP1 or LPIN2 or PLPPR2 or PLPPR4 or LPIN3 or LPIN1 or PLPP2 or PLPP5 or PLPP3 or PLPP4
   Evidence: PMID 8403799, 9370313

18. Diacylglycerol Cholinephosphotransferase, EC 2.7.8.2
   1,2-diacylglycerol-LD-PC pool + CDP-choline → CMP + H+ + PC-LD pool  (cytosol)
   Genes: CHPT1 or CEPT1
   Evidence: PMID 3029085, 6295501

19. HMR_0623, EC 2.7.8.29
   PC-LD pool + serine → choline + PS-LD pool  (cytosol)
   Genes: PTDSS1
   Evidence: PMID 10718344, 10600531

20. HMR_0636, EC 2.7.1.32
   ATP + choline → ADP + H+ + phosphocholine  (cytosol)
   Genes: CHKB or CHKA
   Evidence: PMID 11964179, 1618328, 199433, 9370318

21. HMR_0638, EC 2.7.7.15
   CTP + H+ + phosphocholine → CDP-choline + PPi  (cytosol)
   Genes: PCYT1A
   Evidence: PMID 10480912, 2557076, 8385107, 9593753

22. HMR_0468, EC 2.7.8.2
   1,2-diacylglycerol-bile-PC pool + CDP-choline → bile-PC pool + CMP + H+  (cytosol)
   Genes: CHPT1 or CEPT1
   Evidence: PMID 3029085, 6295501

23. HMR_8424, EC 3.1.3.75
   H2O + phosphocholine → choline + Pi  (cytosol)
   Genes: PHOSPHO1

24. HMR_0640, EC 2.3.1.6
   acetyl-CoA + choline → acetylcholine + CoA  (cytosol)
   Genes: CHAT

25. Acetylcholinesterase, EC 3.1.1.7, 3.1.1.8
   acetylcholine + H2O → acetate + choline + H+  (cytosol)
   Genes: BCHE

26. HMR_0627, EC 4.1.1.65
   H+ + PS-LD pool → CO2 + PE-LD pool  (cytosol)
   Genes: PISD

27. HMR_0622, EC 2.7.8.29
   PE-LD pool + serine → ethanolamine + PS-LD pool  (cytosol)
   Genes: PTDSS2
   Evidence: PMID 15052332

28. HMR_0648, EC 2.7.1.82
   ATP + ethanolamine → ADP + ethanolamine-phosphate + H+  (cytosol)
   Genes: CHKB or CHKA or ETNK1 or ETNK2
   Evidence: PMID 216713, 9370318

29. HMR_0649, EC 3.1.3.75
   ethanolamine-phosphate + H2O → ethanolamine + Pi  (cytosol)
   Genes: PHOSPHO1
   Evidence: PMID 14983068

30. HMR_0651, EC 2.7.7.14
   CTP + ethanolamine-phosphate + H+ → CDP-ethanolamine + PPi  (cytosol)
   Genes: PCYT2
   Evidence: PMID 8385107

31. Ethanolaminephosphotransferase, EC 2.7.8.1
   1,2-diacylglycerol-LD-PE pool + CDP-ethanolamine → CMP + H+ + PE-LD pool  (cytosol)
   Genes: CEPT1 or SELENOI
   Evidence: PMID 17132865

32. Phospholipase D, EC 3.1.4.4
   H2O + PE-LD pool → ethanolamine + H+ + phosphatidate-LD-PE pool  (cytosol)
   Genes: PLD1 or PLD3 or PLD2
   Evidence: PMID 1869526

33. Phosphatidate Phosphatase, EC 3.1.3.4
   H2O + phosphatidate-LD-PE pool → 1,2-diacylglycerol-LD-PE pool + Pi  (cytosol)
   Genes: PLPP1 or LPIN2 or PLPPR2 or PLPPR4 or LPIN3 or LPIN1 or PLPP2 or PLPP5 or PLPP3 or PLPP4
   Evidence: PMID 8403799, 9370313

34. HMR_0643, EC 3.1.1.4
   H2O + PE-LD pool → 1-acyl-PE pool + H+ + fatty acid pool  (cytosol)
   Genes: PLA2G4C or PLA2G12A or JMJD7-PLA2G4B or PLAAT3 or PLA2G6 or PLA2G2A or PLA2G4B

35. HMR_0644, EC 2.3.1.23
   1-acyl-PE pool + acyl-CoA pool → CoA + PE-LD pool  (cytosol)
   Genes: LPCAT2 or LPCAT3 or LPCAT1 or LPCAT4

36. S-Adenosyl-L-Methionine:Phosphatidylethanolamine N-Methyltransferase, EC 2.1.1.17
   PE-LD pool + SAM → H+ + PE-NME-LD pool + SAH  (cytosol)
   Genes: PEMT

37. S-Adenosyl-L-Methionine:Phosphatidyl-N-Methylethanolamine N-Methyltransferase, EC 2.1.1.17
   PE-NME-LD pool + SAM → H+ + PPE-NME2-LD pool + SAH  (cytosol)
   Genes: PEMT
   Evidence: PMID 12431977

38. S-Adenosyl-L-Methionine:Phosphatidyl-N-Dimethylethanolamine N-Methyltransferase, EC 2.1.1.17
   PPE-NME2-LD pool + SAM → H+ + PC-LD pool + SAH  (cytosol)
   Genes: PEMT
   Evidence: PMID 12431977

39. Phospholipase D, EC 3.1.4.4
   H2O + PC-LD pool → choline + H+ + phosphatidate-LD-PC pool  (cytosol)
   Genes: PLD1 or PLD3 or PLD2 or PLD6
   Evidence: PMID 10425394, 10818442, 1869526

40. HMR_0630, EC 3.1.1.4
   H2O + PC-LD pool → 2-lysolecithin pool + H+ + fatty acid pool  (cytosol)
   Genes: PLA2G4C or PLA2G12A or JMJD7-PLA2G4B or PLAAT3 or PLA2G6 or PLA2G2A or PLA2G4B
   Evidence: PMID 11275266, 14744027, 7356635

41. HMR_0632, EC 2.3.1.23
   2-lysolecithin pool + acyl-CoA pool → CoA + PC-LD pool  (cytosol)
   Genes: LPCAT2 or LPCAT3 or LPCAT1 or LPCAT4

42. Phosphatidylcholine:Sterol O-Acyltransferase, EC 2.3.1.43
   cholesterol + PC-LD pool → 2-lysolecithin pool + cholesterol-ester pool  (cytosol)
   Genes: LCAT
   Evidence: PMID 4335615, 4340992, 9829992

43. HMR_0633, EC 3.1.1.5
   2-lysolecithin pool + H2O → H+ + sn-glycerol-3-PC + fatty acid pool  (cytosol)
   Genes: LYPLA2 or PNPLA6 or PLA2G15 or LYPLA1 or PNPLA8 or CLCF1

44. HMR_0635, EC 3.1.4.2
   H2O + sn-glycerol-3-PC → choline + H+ + sn-glycerol-3-phosphate  (cytosol)
   Genes: GPCPD1

45. Glycerophosphocholine Phosphodiesterase, EC 3.1.4.2
   H2O + sn-glycerol-3-PC → choline + H+ + Glycerol 2-Phosphate  (cytosol)
   Genes: GPCPD1
   Evidence: PMID 182119, 3829393

46. HMR_7597
   alkyl-glycerone-3-phosphate + 2 H+ + NADPH + fatty acid pool → 2-acyl-1-alkyl-sn-glycero-3-phosphate + H2O + NADP+  (cytosol)

47. HMR_0645, EC 3.1.1.5
   1-acyl-PE pool + H2O → H+ + sn-glycerol-3-PE + fatty acid pool  (cytosol)
   Genes: LYPLA2 or PNPLA6 or PLA2G15 or LYPLA1 or PNPLA8 or CLCF1

48. HMR_0646, EC 3.1.4.2
   H2O + sn-glycerol-3-PE → ethanolamine + H+ + sn-glycerol-3-phosphate  (cytosol)
   Genes: GPCPD1

49. HMR_0615, EC 2.7.8.1
   1,2-diacylglycerol-LD-PS pool + CDP-ethanolamine → CMP + H+ + PE-PS-LD pool  (cytosol)
   Genes: CEPT1 or SELENOI
   Evidence: PMID 17132865

50. HMR_0616, EC 4.1.1.65
   CO2 + PE-PS-LD pool → H+ + PS-LD pool  (cytosol)
   Genes: PISD
   Evidence: PMID 15052332, 6859873, 9211308

51. HMR_0660, EC 3.1.4.4
   H2O + PS-LD pool → H+ + phosphatidate-LD-PS pool + serine  (cytosol)
   Genes: PLD1 or PLD3 or PLD2
   Evidence: PMID 11182251

52. HMR_0599, EC 3.1.3.4
   H2O + phosphatidate-LD-PS pool → 1,2-diacylglycerol-LD-PS pool + Pi  (cytosol)
   Genes: PLPP1 or LPIN2 or PLPPR2 or PLPPR4 or LPIN3 or LPIN1 or PLPP2 or PLPP5 or PLPP3 or PLPP4
   Evidence: PMID 8403799, 9370313

53. HMR_0590, EC 2.3.1.51
   1-acylglycerol-3P pool + acyl-CoA pool → CoA + phosphatidate-LD-PE pool  (cytosol)
   Genes: ABHD5 or AGPAT4 or MBOAT2 or AGPAT5 or AGPAT3 or AGPAT2 or MBOAT1 or LCLAT1 or AGPAT1
   Evidence: PMID 16620771

54. HMR_0591, EC 2.3.1.51
   1-acylglycerol-3P pool + acyl-CoA pool → CoA + phosphatidate-LD-PS pool  (cytosol)
   Genes: ABHD5 or AGPAT4 or MBOAT2 or AGPAT5 or AGPAT3 or AGPAT2 or MBOAT1 or LCLAT1 or AGPAT1
   Evidence: PMID 16620771

55. HMR_0592, EC 2.3.1.51
   1-acylglycerol-3P pool + acyl-CoA pool → CoA + phosphatidate-LD-PI pool  (cytosol)
   Genes: ABHD5 or AGPAT4 or MBOAT2 or AGPAT5 or AGPAT3 or AGPAT2 or MBOAT1 or LCLAT1 or AGPAT1
   Evidence: PMID 16620771

56. HMR_0600, EC 3.1.3.4
   H2O + phosphatidate-LD-PI pool → 1,2-diacylglycerol-LD-PI pool + Pi  (cytosol)
   Genes: PLPP1 or LPIN2 or PLPPR2 or PLPPR4 or LPIN3 or LPIN1 or PLPP2 or PLPP5 or PLPP3 or PLPP4
   Evidence: PMID 8403799, 9370313

57. HMR_0607, EC 2.7.7.41
   CDP-diacylglycerol-LD-PI pool + PPi ⇌ CTP + H+ + phosphatidate-LD-PI pool  (cytosol)
   Genes: CDS2
   Evidence: PMID 1330695, 9370329

58. Phosphatidate Cytidylyltransferase, EC 2.7.7.41
   CTP + H+ + phosphatidate-LD-PI pool → CDP-diacylglycerol-LD-PI pool + PPi  (cytosol)
   Genes: CDS2

59. HMR_0610, EC 2.7.8.11
   CDP-diacylglycerol-LD-PI pool + inositol → CMP + H+ + PI pool  (cytosol)
   Genes: CDIPT
   Evidence: PMID 9370331

60. 1-Acylglycerol-3-Phosphate O-Acyltransferase, EC 2.3.1.51
   1-acylglycerol-3P pool + acyl-CoA pool → CoA + phosphatidate-LD-SM pool  (cytosol)
   Genes: ABHD5 or AGPAT4 or MBOAT2 or AGPAT5 or AGPAT3 or AGPAT2 or MBOAT1 or LCLAT1 or AGPAT1
   Evidence: PMID 16620771

61. Phosphatidate Phosphatase, EC 3.1.3.4
   H2O + phosphatidate-LD-SM pool → 1,2-diacylglycerol-LD-SM pool + Pi  (cytosol)
   Genes: PLPP1 or LPIN2 or PLPPR2 or PLPPR4 or LPIN3 or LPIN1 or PLPP2 or PLPP5 or PLPP3 or PLPP4
   Evidence: PMID 8403799, 9370313

62. HMR_0594, EC 2.3.1.51
   1-acylglycerol-3P-bile-PC pool + acyl-CoA-bile-PC pool → CoA + phosphatidate-bile-PC pool  (cytosol)
   Genes: ABHD5 or AGPAT4 or MBOAT2 or AGPAT5 or AGPAT3 or AGPAT2 or MBOAT1 or LCLAT1 or AGPAT1
   Evidence: PMID 16620771

63. HMR_0602, EC 3.1.3.4
   H2O + phosphatidate-bile-PC pool → 1,2-diacylglycerol-bile-PC pool + Pi  (cytosol)
   Genes: PLPP1 or LPIN2 or PLPPR2 or PLPPR4 or LPIN3 or LPIN1 or PLPP2 or PLPP5 or PLPP3 or PLPP4
   Evidence: PMID 15258914, 17463059

64. HMR_0613, EC 2.7.8.11
   CDP-diacylglycerol-LD-PI pool + inositol → CMP + H+ + PI pool  (endoplasmic reticulum)
   Genes: CDIPT
   Evidence: PMID 9370331

65. HMR_7591, EC 1.1.1.2
   NADP+ + 1-acylglycerol-3P pool ⇌ acylglycerone-phosphate + H+ + NADPH  (cytosol)
   Genes: AKR1A1
   Evidence: PMID 7669785

66. HMR_7594, EC 2.5.1.26
   acylglycerone-phosphate + Hydroxy Alkyl Chain → alkyl-glycerone-3-phosphate + H+ + fatty acid pool  (peroxisome)
   Genes: AGPS

67. ATP:Glycerone Phosphotransferase, EC 2.7.1.29
   ATP + glycerone → ADP + DHAP + H+  (extracellular)
   Genes: TKFC

68. HMR_8421, EC 3.1.1.7, 3.1.1.8
   acetylcholine + H2O → acetate + choline + H+  (extracellular)
   Genes: BCHE

69. HMR_8523, EC 3.1.4.4
   H2O + PC-LD pool → choline + H+ + phosphatidate-LD-PC pool  (Golgi apparatus)
   Genes: PLD1 or PLD3 or PLD2

70. Phosphatidate Cytidylyltransferase, EC 2.7.7.41
   CTP + H+ + phosphatidate-LD-PI pool → PPi + CDP-diacylglycerol-LD-PI pool  (mitochondria)
   Genes: CDS2

71. Diacylglycerol Phosphate Kinase (Homo Sapiens), EC 2.7.1.107
   1,2-diacylglycerol-LD-TAG pool + ATP ⇌ ADP + H+ + phosphatidate-LD-TAG pool  (nucleus)
   Genes: DGKZ or DGKI

72. Phosphatidylethanolamine N-Methyltransferase, EC 2.1.1.17
   PE-LD pool + 3 SAM → 3 H+ + PC-LD pool + 3 SAH  (endoplasmic reticulum)
   Genes: PEMT
   Evidence: PMID 9989271

73. HMR_8525, EC 3.1.4.4
   H2O + PC-LD pool → choline + H+ + phosphatidate-LD-PC pool  (endoplasmic reticulum)
   Genes: PLD1 or PLD3 or PLD2

74. Phosphatidylserine Decarboxylase, EC 4.1.1.65
   H+ + PS-LD pool → CO2 + PE-LD pool  (mitochondria)
   Genes: PISD
   Evidence: PMID 15052331, 9370338

75. Phosphatidylethanolamine N-Methyltransferase, EC 2.1.1.17
   PE-LD pool + 3 SAM → 3 H+ + 3 SAH + PC-LD pool  (mitochondria)
   Genes: PEMT
   Evidence: PMID 9989271

76. Choline Phosphatase, EC 3.1.4.4
   H2O + PC-LD pool → choline + H+ + phosphatidate-LD-PC pool  (mitochondria)
   Genes: PLD1
   Evidence: PMID 11481335, 8530346

77. Alcohol Dehydrogenase (NADP+), EC 1.1.1.2
   alkyl-glycerone-3-phosphate + H+ + NADPH → NADP+ + 1-Alkyl-Sn-Glycerol 3-Phosphate  (cytosol)
   Genes: AKR1A1
   Evidence: PMID 3615425

78. HMR_7611, EC 3.1.1.47
   2-acetyl-1-alkyl-sn-glycero-3-phosphocholine + H2O → 1-organyl-2-lyso-sn-glycero-3-phosphocholine + acetate + H+  (cytosol)
   Genes: PAFAH1B1 or PAFAH1B3 or PAFAH2 or PAFAH1B2

79. HMR_7613, EC 2.3.1.67
   1-organyl-2-lyso-sn-glycero-3-phosphocholine + acetyl-CoA → 2-acetyl-1-alkyl-sn-glycero-3-phosphocholine + CoA  (cytosol)
   Genes: LPCAT2 or LPCAT1

80. HMR_8518, EC 3.1.1.47
   2-acetyl-1-alkyl-sn-glycero-3-phosphocholine + H2O → 1-alkyl-2-lysoglycerol-3-phosphocholine + acetate + H+  (cytosol)
   Genes: PAFAH1B1 or PAFAH1B3 or PAFAH2 or PAFAH1B2

81. HMR_8521
   1-alkyl-2-lysoglycerol-3-phosphocholine + acetyl-CoA → 2-acetyl-1-alkyl-sn-glycero-3-phosphocholine + CoA  (cytosol)
   Genes: LPCAT2 or LPCAT1 or LPCAT4

Genes: GK5, GK, CHPT1, CEPT1, GPD1L, GPD2, GPAM, GPAT3, GPAT4, ABHD5, AGPAT4, MBOAT2, AGPAT5, AGPAT3, AGPAT2, MBOAT1, LCLAT1, AGPAT1, CDS2, PGS1, CRLS1, PLPP1, LPIN2, PLPPR2, PLPPR4, LPIN3, LPIN1, PLPP2, PLPP5, PLPP3, PLPP4, CDIPT, SELENOI, PISD, PTDSS2, PTDSS1, PLD1, PLD3, PLD2, PLD6, PLA2G4C, PLA2G12A, JMJD7-PLA2G4B, PLAAT3, PLA2G6, PLA2G2A, PLA2G4B, LPCAT2, LPCAT3, LPCAT1, LPCAT4, LYPLA2, PNPLA6, PLA2G15, LYPLA1, PNPLA8, CLCF1, LCAT, GPCPD1, CHKB, CHKA, PCYT1A, CHAT, BCHE, ETNK1, ETNK2, PHOSPHO1, PCYT2, PEMT, AKR1A1, AGPS, PAFAH1B1, PAFAH1B3, PAFAH2, PAFAH1B2, TKFC, DGKZ, DGKI, PTPMT1